Cardiolipin Biosynthesis CL(i-12:0/i-21:0/i-13:0/i-24:0) (SMP0054114, PW055022)

Organism: Homo sapiens
Category: Disease

Description
Cardiolipin (CL) is an important component of the inner mitochondrial membrane where it constitutes about 20% of the total lipid composition. It is essential for the optimal function of numerous enzymes that are involved in mitochondrial energy metabolism. (Wikipedia) Cardiolipin biosynthesis occurs mainly in the mitochondria, but there also exists an alternative synthesis route for CDP-diacylglycerol that takes place in the endoplasmic reticulum. This second route may supplement this pathway. All membrane-localized enzymes are coloured dark green in the image. First, dihydroxyacetone phosphate (or glycerone phosphate) from glycolysis is used by the cytosolic enzyme glycerol-3-phosphate dehydrogenase [NAD(+)] to synthesize sn-glycerol 3-phosphate. Second, the mitochondrial outer membrane enzyme glycerol-3-phosphate acyltransferase esterifies an acyl-group to the sn-1 position of sn-glycerol 3-phosphate to form 1-acyl-sn-glycerol 3-phosphate (lysophosphatidic acid or LPA). Third, the enzyme 1-acyl-sn-glycerol-3-phosphate acyltransferase converts LPA into phosphatidic acid (PA or 1,2-diacyl-sn-glycerol 3-phosphate) by esterifying an acyl-group to the sn-2 position of the glycerol backbone. PA is then transferred to the inner mitochondrial membrane to continue cardiolipin synthesis. Fourth, magnesium-dependent phosphatidate cytidylyltransferase catalyzes the conversion of PA into CDP-diacylglycerol. Fifth, CDP-diacylglycerol--glycerol-3-phosphate 3-phosphatidyltransferase synthesizes phosphatidylglycerophosphate (PGP). Sixth, phosphatidylglycerophosphatase and protein-tyrosine phosphatase dephosphorylates PGP to form phosphatidylglycerol (PG). Last, cardiolipin synthase catalyzes the synthesis of cardiolipin by transferring a phosphatidyl group from a second CDP-diacylglycerol to PG. It requires a divalent metal cation cofactor. Newly synthesized cardiolipins undergo remodeling, a process carried out by the enzyme tafazzin. A mutated tafazzin gene disrupts this post-synthetic remodeling and causes Barth syndrome (BTHS), an X-linked human disease (PMID: 16973164). BTHS patients seem to lack acyl specificity and consequently, many potential cardiolipin species can exist (PMID: 16226238).

Reactions
1. NADH + Dihydroxyacetone phosphate + Hydrogen Ion => NAD + Glycerol 3-phosphate; catalyst: Glycerol-3-phosphate dehydrogenase [NAD(+)], cytoplasmic (GPD1)
2. Isododecanoyl-CoA + Glycerol 3-phosphate => Coenzyme A + LPA(i-12:0/0:0); catalyst: Glycerol-3-phosphate acyltransferase 1, mitochondrial (GPAM)
3. LPA(i-12:0/0:0) + Isoheneicosanoyl-CoA => Coenzyme A + PA(i-12:0/i-21:0); catalyst: 1-acyl-sn-glycerol-3-phosphate acyltransferase epsilon (AGPAT5)
4. Cytidine triphosphate + PA(i-12:0/i-21:0) => CDP-DG(i-12:0/i-21:0) + Pyrophosphate; catalyst: Phosphatidate cytidylyltransferase 2 (CDS2); EC 2.7.7.41
5. CDP-DG(i-12:0/i-21:0) + Glycerol 3-phosphate => Cytidine monophosphate + PGP(i-12:0/i-21:0); catalyst: CDP-diacylglycerol--glycerol-3-phosphate 3-phosphatidyltransferase, mitochondrial (PGS1); EC 2.7.8.5
6. Water + PGP(i-12:0/i-21:0) => Phosphate + PG(i-12:0/i-21:0); catalyst: Phosphatidylglycerophosphatase and protein-tyrosine phosphatase 1 (PTPMT1)
7. CDP-DG(i-13:0/i-24:0) + PG(i-12:0/i-21:0) => Cytidine monophosphate + CL(i-12:0/i-21:0/i-13:0/i-24:0); catalyst: Cardiolipin synthase (CRLS1)

Linked pathways
Glycolysis via Dihydroxyacetone phosphate

Proteins
Phosphatidate cytidylyltransferase 2 (CDS2, O95674); Cardiolipin synthase (CRLS1, Q9UJA2); CDP-diacylglycerol--glycerol-3-phosphate 3-phosphatidyltransferase, mitochondrial (PGS1, Q32NB8); Glycerol-3-phosphate acyltransferase 1, mitochondrial (GPAM, Q9HCL2); Glycerol-3-phosphate dehydrogenase [NAD(+)], cytoplasmic (GPD1, P21695); Phosphatidylglycerophosphatase and protein-tyrosine phosphatase 1 (PTPMT1, Q8WUK0); 1-acyl-sn-glycerol-3-phosphate acyltransferase epsilon (AGPAT5, Q9NUQ2)

Metabolites
CDP-DG(i-12:0/i-21:0); CDP-DG(i-13:0/i-24:0); CL(i-12:0/i-21:0/i-13:0/i-24:0); Coenzyme A; Cytidine monophosphate; Cytidine triphosphate; Dihydroxyacetone phosphate; Glycerol 3-phosphate; Hydrogen Ion; Isododecanoyl-CoA; Isoheneicosanoyl-CoA; LPA(i-12:0/0:0); NAD; NADH; PA(i-12:0/i-21:0); PG(i-12:0/i-21:0); PGP(i-12:0/i-21:0); Phosphate; Pyrophosphate; Water

References
PMID 16678169, PMID 21173190, PMID 22409430, PMID 18238778, PMID 16460752, PMID 24549054, PMID 7772607, PMID 14702039, PMID 17974005